Pathway: Metabolic pathways - Proteus mirabilis HI4320 (part 6 of 8)
KEGG pathway pmr01100
Organism: Proteus mirabilis HI4320 (Prokaryotes > Bacteria > Enterobacteria > Proteus)
The steps and any description are KEGG's general ones. This genome's genes are matched to them by orthology.

Further reactions:
- Propanoyl-CoA <=> 2-Methylacetoacetyl-CoA. Propanoyl-CoA + Acetyl-CoA <=> CoA + 2-Methylacetoacetyl-CoA (R00927, EC 2.3.1.16). Catalysed by acetyl-CoA acyltransferase: fadI, fadA.
- Fumarate <=> L-Aspartate. L-Aspartate <=> Fumarate + Ammonia (R00490, EC 4.3.1.1). Catalysed by aspartate ammonia-lyase: aspA (PMI2546).
- L-Glutamate <=> L-Glutamine. L-Glutamine + H2O <=> L-Glutamate + Ammonia (R00256, EC 3.5.1.2, 6.3.5.5). Catalysed by glutaminase: glsA (PMI0329); carbamoyl-phosphate synthase large subunit: carB; carbamoyl-phosphate synthase small subunit: carA.
- L-Glutamate <=> D-Glutamate (R00260, EC 5.1.1.3). Catalysed by glutamate racemase: murI (PMI3247).
- 2-Oxoglutarate <=> L-Glutamate. 2 L-Glutamate + NADP+ <=> L-Glutamine + 2-Oxoglutarate + NADPH + H+ (R00114, EC 1.4.1.13). Catalysed by glutamate synthase (NADPH) large chain: gltB; glutamate synthase (NADPH) small chain: gltD.
- L-Glutamate <=> (S)-1-Pyrroline-5-carboxylate. (S)-1-Pyrroline-5-carboxylate + NAD+ + 2 H2O <=> L-Glutamate + NADH + H+ (R00707, EC 1.2.1.88). Catalysed by RHH-type transcriptional regulator, proline utilization regulon repressor / proline dehydrogenase / delta 1-pyrroline-5-carboxylate dehydrogenase: putA.
- Glyoxylate <=> Glycolate. Glycolate + NADP+ <=> Glyoxylate + NADPH + H+ (R00465, EC 1.1.1.79). Catalysed by glyoxylate/hydroxypyruvate/2-ketogluconate reductase: tkrA; glyoxylate/hydroxypyruvate reductase: PMI1094.
- (4R)-4-Hydroxy-2-oxoglutarate <=> L-erythro-4-Hydroxyglutamate. L-erythro-4-Hydroxyglutamate + 2-Oxoglutarate <=> (4R)-4-Hydroxy-2-oxoglutarate + L-Glutamate (R05052, EC 2.6.1.1). Catalysed by aspartate aminotransferase: aspC.
- L-erythro-4-Hydroxyglutamate <=> L-1-Pyrroline-3-hydroxy-5-carboxylate. L-1-Pyrroline-3-hydroxy-5-carboxylate + NAD+ + 2 H2O <=> L-erythro-4-Hydroxyglutamate + NADH + H+ (R04444, EC 1.2.1.88). Catalysed by RHH-type transcriptional regulator, proline utilization regulon repressor / proline dehydrogenase / delta 1-pyrroline-5-carboxylate dehydrogenase: putA.
- L-erythro-4-Hydroxyglutamate <=> L-1-Pyrroline-3-hydroxy-5-carboxylate. L-1-Pyrroline-3-hydroxy-5-carboxylate + NADP+ + 2 H2O <=> L-erythro-4-Hydroxyglutamate + NADPH + H+ (R04445, EC 1.2.1.88). Catalysed by RHH-type transcriptional regulator, proline utilization regulon repressor / proline dehydrogenase / delta 1-pyrroline-5-carboxylate dehydrogenase: putA.
- L-erythro-4-Hydroxyglutamate <=> L-4-Hydroxyglutamate semialdehyde. L-erythro-4-Hydroxyglutamate + NADH + H+ <=> L-4-Hydroxyglutamate semialdehyde + NAD+ + H2O (R05051, EC 1.2.1.88). Catalysed by RHH-type transcriptional regulator, proline utilization regulon repressor / proline dehydrogenase / delta 1-pyrroline-5-carboxylate dehydrogenase: putA.
- (4R)-4-Hydroxy-2-oxoglutarate <=> L-erythro-4-Hydroxyglutamate. D-Aspartate + (4R)-4-Hydroxy-2-oxoglutarate <=> Oxaloacetate + L-erythro-4-Hydroxyglutamate (R05053, EC 2.6.1.21). Catalysed by D-alanine transaminase: PMI1701.
- Pyridoxine <=> Pyridoxine phosphate. ATP + Pyridoxine <=> ADP + Pyridoxine phosphate (R01909, EC 2.7.1.35). Catalysed by pyridoxine kinase: pdxY (PMI1385).
- Glycine <=> L-2-Amino-3-oxobutanoic acid. Acetyl-CoA + Glycine <=> CoA + L-2-Amino-3-oxobutanoic acid (R00371, EC 2.3.1.29). Catalysed by glycine C-acetyltransferase: kbl (PMI3177).
- Glycine <=> L-Threonine. L-Threonine <=> Glycine + Acetaldehyde (R00751, EC 4.1.2.48). Catalysed by threonine aldolase: PMI1269.
- L-Threonine <=> L-2-Amino-3-oxobutanoic acid. L-Threonine + NAD+ <=> L-2-Amino-3-oxobutanoic acid + NADH + H+ (R01465, EC 1.1.1.103). Catalysed by threonine 3-dehydrogenase: tdh (PMI3178).
- Ammonia <=> Hydroxylamine. Ammonia + NAD+ + H2O <=> Hydroxylamine + NADH + H+ (R00143, EC 1.7.99.1). Catalysed by hydroxylamine reductase: hcp (PMI2112).
- Ammonia <=> Carbamoyl phosphate. ATP + Ammonia + HCO3- <=> ADP + Carbamoyl phosphate + H2O (R00150, EC 2.7.2.2). Catalysed by carbamate kinase: arcC (PMI2199).
- Carbamoyl phosphate + Oxamate <=> Oxalureate. Carbamoyl phosphate + Oxamate <=> Orthophosphate + Oxalureate (R02937, EC 2.1.3.5). Catalysed by oxamate carbamoyltransferase subunit AllF: fdrA (PMI2202); oxamate carbamoyltransferase subunit AllG: PMI2201; oxamate carbamoyltransferase subunit AllH: PMI2200.
- Acetate <=> Acetyl adenylate. ATP + Acetate <=> Diphosphate + Acetyl adenylate (R00316, EC 6.2.1.1). Catalysed by acetyl-CoA synthetase: acs.
- Acetyl adenylate <=> Acetyl-CoA. Acetyl adenylate + CoA <=> AMP + Acetyl-CoA (R00236, EC 6.2.1.1). Catalysed by acetyl-CoA synthetase: acs.
- Acetaldehyde <=> Acetate. Acetaldehyde + NAD+ + H2O <=> Acetate + NADH + H+ (R00710, EC 1.2.1.3). Catalysed by aldehyde dehydrogenase (NAD+): aldB.
- Acetaldehyde <=> Phosphonoacetaldehyde. Phosphonoacetaldehyde + H2O <=> Acetaldehyde + Orthophosphate (R00747, EC 3.11.1.1). Catalysed by phosphonoacetaldehyde hydrolase: phnX (PMI3079).
- alpha-D-Ribose 1,2-cyclic phosphate 5-phosphate <=> D-Ribose 1,5-bisphosphate. alpha-D-Ribose 1,2-cyclic phosphate 5-phosphate + H2O <=> D-Ribose 1,5-bisphosphate (R10205, EC 3.1.4.55). Catalysed by phosphoribosyl 1,2-cyclic phosphate phosphodiesterase: PMI2968.
- Acetyl phosphate <=> Acetate. Acetyl phosphate + H2O <=> Acetate + Orthophosphate (R00317, EC 3.6.1.7). Catalysed by acylphosphatase: PMI0793.
- Pyruvate <=> Acetyl-CoA. Pyruvate + CoA + NAD+ <=> Acetyl-CoA + CO2 + NADH + H+ (R00209, EC 1.2.1.104). Catalysed by pyruvate dehydrogenase E1 component: aceE (PMI2046); dihydrolipoyl dehydrogenase: lpdA; pyruvate dehydrogenase E2 component (dihydrolipoyllysine-residue acetyltransferase): aceF (PMI2045).
- Pyruvate <=> Acetyl-CoA. Acetyl-CoA + Formate <=> CoA + Pyruvate (R00212, EC 2.3.1.54). Catalysed by formate C-acetyltransferase: pflB (PMI0705).
- Pyruvate <=> (R)-Lactate. (R)-Lactate + NAD+ <=> Pyruvate + NADH + H+ (R00704, EC 1.1.1.28). Catalysed by D-lactate dehydrogenase (quinone): dld (PMI0847); D-lactate dehydrogenase: ldhA (PMI1181).
- Pyruvate <=> L-Cysteine. L-Cysteine + H2O <=> Hydrogen sulfide + Pyruvate + Ammonia (R00782, EC 4.4.1.13). Catalysed by cysteine-S-conjugate beta-lyase: metC; cysteine-S-conjugate beta-lyase: PMI1275.
- L-Cystine <=> Thiocysteine. L-Cystine + H2O <=> Pyruvate + Ammonia + Thiocysteine (R02408, EC 4.4.1.13). Catalysed by cysteine-S-conjugate beta-lyase: metC; cysteine-S-conjugate beta-lyase: PMI1275.
- L-Cysteate <=> 3-Sulfopyruvate. L-Cysteate + 2-Oxoglutarate <=> 3-Sulfopyruvate + L-Glutamate (R02433, EC 2.6.1.1). Catalysed by aspartate aminotransferase: aspC.
- Pyruvate <=> D-Alanine. D-Alanine + 2-Oxoglutarate <=> Pyruvate + D-Glutamate (R01148, EC 2.6.1.21). Catalysed by D-alanine transaminase: PMI1701.
- D-Alanine <=> D-Alanyl-D-alanine. ATP + 2 D-Alanine <=> ADP + Orthophosphate + D-Alanyl-D-alanine (R01150, EC 6.3.2.4). Catalysed by D-alanine-D-alanine ligase: ddlA (PMI1243).
- Pyruvate <=> D-Alanine. D-Amino acid + Pyruvate <=> 2-Oxo acid + D-Alanine (R01344, EC 2.6.1.21). Catalysed by D-alanine transaminase: PMI1701.
- Pyruvate <=> Mercaptopyruvate. Mercaptopyruvate + Thioredoxin <=> Hydrogen sulfide + Pyruvate + Thioredoxin disulfide (R03105, EC 2.8.1.2). Catalysed by thiosulfate/3-mercaptopyruvate sulfurtransferase: sseA (PMI0623).
- L-Cysteine <=> D-Cysteine (R00903, EC 5.1.1.10). Catalysed by amino-acid racemase: PMI1774.
- Pyruvate <=> Acetate. Pyruvate + Ubiquinone + H2O <=> Acetate + Ubiquinol + CO2 (R03145, EC 1.2.5.1). Catalysed by pyruvate dehydrogenase (quinone): poxB (PMI3235).
- 3-Sulfinylpyruvate <=> 3-Sulfino-L-alanine. 3-Sulfino-L-alanine + 2-Oxoglutarate <=> 3-Sulfinylpyruvate + L-Glutamate (R02619, EC 2.6.1.1). Catalysed by aspartate aminotransferase: aspC.
- L-Cysteine + [Enzyme]-cysteine <=> [Enzyme]-S-sulfanylcysteine. [Enzyme]-cysteine + L-Cysteine <=> [Enzyme]-S-sulfanylcysteine + L-Alanine (R07460, EC 2.8.1.7). Catalysed by cysteine desulfurase: iscS (PMI1860).
- 3-Sulfino-L-alanine <=> Hypotaurine. 3-Sulfino-L-alanine <=> Hypotaurine + CO2 (R02466, EC 4.1.1.15). Catalysed by glutamate decarboxylase: gadB.
- Taurine <=> L-Cysteate. L-Cysteate <=> Taurine + CO2 (R01682, EC 4.1.1.15). Catalysed by glutamate decarboxylase: gadB.
- Pyruvate <=> (R)-Lactate. (R)-Lactate + Quinone <=> Pyruvate + Hydroquinone (R11591, EC 1.1.5.12). Catalysed by D-lactate dehydrogenase (quinone): dld.
- Mercaptopyruvate <=> L-Cysteine. L-Cysteine + 2-Oxoglutarate <=> Mercaptopyruvate + Glutamate (R00896, EC 2.6.1.1). Catalysed by aspartate aminotransferase: aspC.
- Methylglyoxal <=> Hydroxyacetone. Methylglyoxal + NADPH + H+ <=> Hydroxyacetone + NADP+ (R02528, EC 1.1.1.-). Catalysed by NADP-dependent alcohol dehydrogenase: PMI0025.
- Phosphoenolpyruvate <=> Pyruvate. Nucleoside triphosphate + Pyruvate <=> NDP + Phosphoenolpyruvate (R02320, EC 2.7.1.40). Catalysed by pyruvate kinase: pykA, pykF, PMI2409.
- 2-Oxoglutarate <=> Succinyl-CoA. 2-Oxoglutarate + CoA + NAD+ <=> Succinyl-CoA + CO2 + NADH + H+ (R08549, EC 1.2.1.105). Catalysed by 2-oxoglutarate dehydrogenase E1 component: sucA; dihydrolipoyl dehydrogenase: lpdA; 2-oxoglutarate dehydrogenase E2 component (dihydrolipoamide succinyltransferase): sucB.
- D-Glutamate <=> D-Glutamine. D-Glutamine + H2O <=> D-Glutamate + Ammonia (R01579, EC 3.5.1.2). Catalysed by glutaminase: glsA.
- L-Glutamine <=> D-Glutamine (R00579, EC 5.1.1.10). Catalysed by amino-acid racemase: PMI1774.
- 5'-Methylthioadenosine <=> 5'-S-Methyl-5'-thioinosine. 5'-Methylthioadenosine + H2O <=> 5'-S-Methyl-5'-thioinosine + Ammonia (R09660, EC 3.5.4.31). Catalysed by 5-methylthioadenosine/S-adenosylhomocysteine deaminase: PMI1259.
- 2-Methylprop-2-enoyl-CoA <=> (S)-3-Hydroxyisobutyryl-CoA. 2-Methylprop-2-enoyl-CoA + H2O <=> (S)-3-Hydroxyisobutyryl-CoA (R04224, EC 4.2.1.17). Catalysed by 3-hydroxyacyl-CoA dehydrogenase / enoyl-CoA hydratase / 3-hydroxybutyryl-CoA epimerase: fadJ; 3-hydroxyacyl-CoA dehydrogenase / enoyl-CoA hydratase / 3-hydroxybutyryl-CoA epimerase / enoyl-CoA isomerase: fadB.
- (S)-Methylmalonate semialdehyde <=> Methylmalonate. (S)-Methylmalonate semialdehyde + NAD+ + H2O <=> Methylmalonate + NADH + H+ (R03869, EC 1.2.1.3). Catalysed by aldehyde dehydrogenase (NAD+): aldB.
- (9Z,12Z,15Z)-Octadecatrienoic acid <=> Phosphatidylcholine. Phosphatidylcholine + H2O <=> 1-Acyl-sn-glycero-3-phosphocholine + (9Z,12Z,15Z)-Octadecatrienoic acid (R07859, EC 3.1.1.4). Catalysed by phospholipase A1/A2: pldA (PMI3344).
- (9Z,12Z,15Z)-Octadecatrienoic acid <=> Phosphatidylcholine. Phosphatidylcholine + H2O <=> 2-Acyl-sn-glycero-3-phosphocholine + (9Z,12Z,15Z)-Octadecatrienoic acid (R07860, EC 3.1.1.32). Catalysed by phospholipase A1/A2: pldA.
- D-Phenylalanine <=> Phenylpyruvate. D-Phenylalanine + H2O + Quinone <=> Phenylpyruvate + Ammonia + Hydroquinone (R01374, EC 1.4.5.1). Catalysed by D-amino-acid dehydrogenase: dadA (PMI1509).
- D-Phenylalanine <=> Phenylpyruvate. D-Phenylalanine + 2-Oxoglutarate <=> Phenylpyruvate + D-Glutamate (R01582, EC 2.6.1.21). Catalysed by D-alanine transaminase: PMI1701.
- L-Phenylalanine <=> N-Acetyl-L-phenylalanine. Acetyl-CoA + L-Phenylalanine <=> CoA + N-Acetyl-L-phenylalanine (R00693, EC 2.3.1.53). Catalysed by L-phenylalanine/L-methionine N-acetyltransferase: PMI3525.
- 4-Hydroxyphenylacetate <=> 3,4-Dihydroxyphenylacetate. 4-Hydroxyphenylacetate + Oxygen + NADH + H+ <=> 3,4-Dihydroxyphenylacetate + NAD+ + H2O (R02698, EC 1.14.14.9). Catalysed by flavin reductase (NADH): hpaC.
- Itaconate <=> Itaconyl-CoA. ATP + Itaconate + CoA <=> ADP + Orthophosphate + Itaconyl-CoA (R02404, EC 6.2.1.5). Catalysed by succinyl-CoA synthetase alpha subunit: sucD; succinyl-CoA synthetase beta subunit: sucC.
- Glycerone phosphate <=> Methylglyoxal. Glycerone phosphate <=> Methylglyoxal + Orthophosphate (R01016, EC 4.2.3.3). Catalysed by methylglyoxal synthase: mgsA (PMI0790).
- D-Ribulose 5-phosphate <=> D-Ribulose. ATP + D-Ribulose <=> ADP + D-Ribulose 5-phosphate (R01526, EC 2.7.1.47). Catalysed by D-ribulokinase: PMI2941.
- GTP <=> GMP. GTP + H2O <=> GMP + Diphosphate (R00426, EC 3.6.1.9). Catalysed by nucleoside triphosphate diphosphatase: mazG.
- GTP <=> Guanosine 3'-diphosphate 5'-triphosphate. ATP + GTP <=> AMP + Guanosine 3'-diphosphate 5'-triphosphate (R00429, EC 2.7.6.5). Catalysed by GTP pyrophosphokinase: relA (PMI0217); GTP diphosphokinase / guanosine-3',5'-bis(diphosphate) 3'-diphosphatase: spoT (PMI2864).
- Guanosine 3'-diphosphate 5'-triphosphate <=> Guanosine 3',5'-bis(diphosphate). Guanosine 3'-diphosphate 5'-triphosphate + H2O <=> Guanosine 3',5'-bis(diphosphate) + Orthophosphate (R03409, EC 3.6.1.11, 3.6.1.40). Catalysed by exopolyphosphatase / guanosine-5'-triphosphate,3'-diphosphate pyrophosphatase: ppx (PMI1579), gppA (PMI3311).
- Guanosine 3',5'-bis(diphosphate) <=> GDP. Guanosine 3',5'-bis(diphosphate) + H2O <=> GDP + Diphosphate (R00336, EC 3.1.7.2). Catalysed by GTP diphosphokinase / guanosine-3',5'-bis(diphosphate) 3'-diphosphatase: spoT.
- GDP <=> GTP. GTP + Pyruvate <=> GDP + Phosphoenolpyruvate (R00430, EC 2.7.1.40). Catalysed by pyruvate kinase: pykA, pykF, PMI2409.
- GTP <=> 3',5'-Cyclic GMP. GTP <=> 3',5'-Cyclic GMP + Diphosphate (R00434, EC 4.6.1.1). Catalysed by adenylate cyclase, class 1: cyaA (PMI3333); adenylate cyclase, class 2: PMI1004.
- GMP <=> Guanosine. ATP + Guanosine <=> ADP + GMP (R01228, EC 2.7.1.73). Catalysed by inosine kinase: gsk (PMI2181).
- Guanine <=> GMP. GMP + Diphosphate <=> Guanine + 5-Phospho-alpha-D-ribose 1-diphosphate (R01229, EC 2.4.2.22, 2.4.2.8). Catalysed by hypoxanthine phosphoribosyltransferase: hpt (PMI0160); xanthine phosphoribosyltransferase: gpt (PMI0366).
- Xanthine <=> Xanthosine 5'-phosphate. Xanthosine 5'-phosphate + Diphosphate <=> Xanthine + 5-Phospho-alpha-D-ribose 1-diphosphate (R02142, EC 2.4.2.22, 2.4.2.8). Catalysed by hypoxanthine phosphoribosyltransferase: hpt; xanthine phosphoribosyltransferase: gpt.
- Xanthosine 5'-phosphate <=> Xanthosine. Xanthosine 5'-phosphate + H2O <=> Xanthosine + Orthophosphate (R02719, EC 3.1.3.5). Catalysed by 5'-nucleotidase: PMI0047; 5'/3'-nucleotidase: surE; 5'-nucleotidase / UDP-sugar diphosphatase: ushA.
- Xanthosine <=> Xanthine. Xanthosine + Orthophosphate <=> Xanthine + alpha-D-Ribose 1-phosphate (R02297, EC 2.4.2.1). Catalysed by purine-nucleoside phosphorylase: deoD.
- dGTP <=> dGMP. dGTP + H2O <=> dGMP + Diphosphate (R01855, EC 3.6.1.-). Catalysed by XTP/dITP diphosphohydrolase: PMI0333.
- dGTP <=> Deoxyguanosine. dGTP + H2O <=> Deoxyguanosine + Triphosphate (R01856, EC 3.1.5.1). Catalysed by dGTPase: dgt (PMI0215), PMI3501.
- Deoxyguanosine <=> dGMP. dGMP + H2O <=> Deoxyguanosine + Orthophosphate (R01968, EC 3.1.3.5, 3.1.3.89). Catalysed by 5'-nucleotidase: PMI0047; 5'/3'-nucleotidase: surE; 5'-deoxynucleotidase: PMI1766; 5'-nucleotidase / UDP-sugar diphosphatase: ushA.
- Deoxyguanosine <=> Guanine. Deoxyguanosine + Orthophosphate <=> Guanine + 2-Deoxy-D-ribose 1-phosphate (R01969, EC 2.4.2.1). Catalysed by purine-nucleoside phosphorylase: deoD.
- GTP <=> dGTP. GTP + Formate <=> dGTP + CO2 + H2O (R11633, EC 1.1.98.6). Catalysed by ribonucleoside-triphosphate reductase (formate): nrdD (PMI3451).
- Dihydrofolate <=> Folate. Dihydrofolate + NAD+ <=> Folate + NADH + H+ (R02235, EC 1.5.1.3). Catalysed by dihydrofolate reductase: folA.
- Folate <=> Tetrahydrofolate. Tetrahydrofolate + 2 NAD+ <=> Folate + 2 NADH + 2 H+ (R00937, EC 1.5.1.3). Catalysed by dihydrofolate reductase: folA.
- Tetrahydrofolate <=> 10-Formyltetrahydrofolate. 10-Formyltetrahydrofolate + H2O <=> Formate + Tetrahydrofolate (R00944, EC 3.5.1.10). Catalysed by formyltetrahydrofolate deformylase: purU (PMI1493).
- Folinic acid <=> 5,10-Methenyltetrahydrofolate. ATP + Folinic acid + H+ <=> ADP + Orthophosphate + 5,10-Methenyltetrahydrofolate (R02301, EC 6.3.3.2). Catalysed by 5-formyltetrahydrofolate cyclo-ligase: PMI2027.
- Tetrahydrofolate <=> 10-Formyltetrahydrofolate. L-Methionyl-tRNA + 10-Formyltetrahydrofolate <=> Tetrahydrofolate + N-Formylmethionyl-tRNA (R03940, EC 2.1.2.9). Catalysed by methionyl-tRNA formyltransferase: fmt (PMI3287).
- Tetrahydrofolate <=> 5,10-Methenyltetrahydrofolate. 5'-Phosphoribosylglycinamide + 5,10-Methenyltetrahydrofolate + H2O <=> 5'-Phosphoribosyl-N-formylglycinamide + Tetrahydrofolate (R04326, EC 2.1.2.2). Catalysed by phosphoribosylglycinamide formyltransferase 1: purN.
- Folate <=> Tetrahydrofolate. Tetrahydrofolate + 2 NADP+ <=> Folate + 2 NADPH + 2 H+ (R00940, EC 1.5.1.3). Catalysed by dihydrofolate reductase: folA.
- Dihydrofolate <=> Folate. Dihydrofolate + NADP+ <=> Folate + NADPH + H+ (R02236, EC 1.5.1.3). Catalysed by dihydrofolate reductase: folA.
- L-Methionine <=> Methanethiol. O-Acetyl-L-homoserine + Methanethiol <=> L-Methionine + Acetate (R00651, EC 2.5.1.49). Catalysed by O-acetylhomoserine (thiol)-lyase: cysD (PMI2726).
- Hydrogen sulfide <=> Thiosulfate. Thiosulfate + Menaquinol <=> Sulfite + Hydrogen sulfide + Menaquinone (R10149, EC 1.8.5.5). Catalysed by thiosulfate reductase / polysulfide reductase chain A: phsA (PMI1814); thiosulfate reductase cytochrome b subunit: PMI0066, phsC (PMI1816).
- Thiosulfate <=> Sulfite. Thiosulfate + Cyanide ion <=> Sulfite + Thiocyanate (R01931, EC 2.8.1.1). Catalysed by thiosulfate/3-mercaptopyruvate sulfurtransferase: sseA; thiosulfate sulfurtransferase: glpE (PMI2927).
- P1,P4-Bis(5'-adenosyl)tetraphosphate <=> ADP. P1,P4-Bis(5'-adenosyl)tetraphosphate + H2O <=> 2 ADP (R00125, EC 3.6.1.41). Catalysed by bis(5'-nucleosyl)-tetraphosphatase (symmetrical): apaH (PMI2336).
- AMP <=> Adenine. AMP + H2O <=> Adenine + D-Ribose 5-phosphate (R00182, EC 3.2.2.4). Catalysed by AMP nucleosidase: amn (PMI1220); pyrimidine/purine-5'-nucleotide nucleosidase: PMI2297.
- Adenosine <=> Adenine. Adenosine + Orthophosphate <=> Adenine + alpha-D-Ribose 1-phosphate (R01561, EC 2.4.2.1). Catalysed by purine-nucleoside phosphorylase: deoD; purine-nucleoside/S-methyl-5'-thioadenosine phosphorylase / adenosine deaminase: PMI0394.
- AMP <=> Adenine. AMP + Diphosphate <=> Adenine + 5-Phospho-alpha-D-ribose 1-diphosphate (R00190, EC 2.4.2.7). Catalysed by adenine phosphoribosyltransferase: apt (PMI0138).
- ATP <=> AMP. ATP + H2O <=> AMP + Diphosphate (R00087, EC 3.6.1.9). Catalysed by nucleoside triphosphate diphosphatase: mazG.
- ATP <=> 3',5'-Cyclic AMP. ATP <=> 3',5'-Cyclic AMP + Diphosphate (R00089, EC 4.6.1.1). Catalysed by adenylate cyclase, class 1: cyaA; adenylate cyclase, class 2: PMI1004.
- 3',5'-Cyclic AMP <=> AMP. 3',5'-Cyclic AMP + H2O <=> AMP (R00191, EC 3.1.4.53). Catalysed by 3',5'-cyclic-AMP phosphodiesterase: icc (PMI2347).
- dATP <=> dADP. dATP + Pyruvate <=> dADP + Phosphoenolpyruvate (R01138, EC 2.7.1.40). Catalysed by pyruvate kinase: pykA, pykF, PMI2409.
- dADP <=> dAMP. ATP + dAMP <=> ADP + dADP (R01547, EC 2.7.4.3). Catalysed by adenylate kinase: adk.
- dAMP <=> Deoxyadenosine. dAMP + H2O <=> Deoxyadenosine + Orthophosphate (R02088, EC 3.1.3.5, 3.1.3.89). Catalysed by 5'-nucleotidase: PMI0047; 5'/3'-nucleotidase: surE; 5'-deoxynucleotidase: PMI1766; 5'-nucleotidase / UDP-sugar diphosphatase: ushA.
- Deoxyadenosine <=> Deoxyinosine. Deoxyadenosine + H2O <=> Deoxyinosine + Ammonia (R02556, EC 3.5.4.4). Catalysed by adenosine deaminase: add.
- Deoxyadenosine <=> Adenine. Deoxyadenosine + Orthophosphate <=> Adenine + 2-Deoxy-D-ribose 1-phosphate (R02557, EC 2.4.2.1). Catalysed by purine-nucleoside phosphorylase: deoD.
- ATP <=> dATP. ATP + Formate <=> dATP + CO2 + H2O (R11634, EC 1.1.98.6). Catalysed by ribonucleoside-triphosphate reductase (formate): nrdD.
- Dimethyl sulfide <=> Dimethyl sulfoxide. Dimethyl sulfide + Menaquinone + H2O <=> Dimethyl sulfoxide + Menaquinol (R09501, EC 1.8.5.3). Catalysed by anaerobic dimethyl sulfoxide reductase subunit A: dmsA (PMI1705); anaerobic dimethyl sulfoxide reductase subunit B: dmsB (PMI1706); anaerobic dimethyl sulfoxide reductase subunit C: dmsC (PMI1707).
- L-Methionine <=> Methanethiol. L-Methionine + H2O <=> Methanethiol + Ammonia + 2-Oxobutanoate (R00654, EC 4.4.1.11). Catalysed by methionine-gamma-lyase: PMI1248, mdeA (PMI2254).
- L-Methionine <=> L-Methionine S-oxide. L-Methionine + Thioredoxin disulfide + H2O <=> L-Methionine S-oxide + Thioredoxin (R02025, EC 1.8.4.14). Catalysed by L-methionine (R)-S-oxide reductase: PMI1014.
- Cob(I)yrinate a,c diamide <=> Adenosyl cobyrinate a,c diamide. Cob(I)yrinate a,c diamide + ATP <=> Adenosyl cobyrinate a,c diamide + Triphosphate (R05220, EC 2.5.1.17). Catalysed by cob(I)alamin adenosyltransferase: btuR.
- 1-(5'-Phosphoribosyl)-5-amino-4-imidazolecarboxamide <=> 5-Amino-4-imidazolecarboxyamide. 1-(5'-Phosphoribosyl)-5-amino-4-imidazolecarboxamide + Diphosphate <=> 5-Amino-4-imidazolecarboxyamide + 5-Phospho-alpha-D-ribose 1-diphosphate (R04378, EC 2.4.2.7). Catalysed by adenine phosphoribosyltransferase: apt.
- IMP <=> Inosine. ATP + Inosine <=> ADP + IMP (R01131, EC 2.7.1.73). Catalysed by inosine kinase: gsk.
- Hypoxanthine <=> Deoxyinosine. Deoxyinosine + Orthophosphate <=> Hypoxanthine + 2-Deoxy-D-ribose 1-phosphate (R02748, EC 2.4.2.1). Catalysed by purine-nucleoside phosphorylase: deoD.
- IMP <=> Hypoxanthine. IMP + Diphosphate <=> Hypoxanthine + 5-Phospho-alpha-D-ribose 1-diphosphate (R01132, EC 2.4.2.8). Catalysed by hypoxanthine phosphoribosyltransferase: hpt.
- Dimethylallyl diphosphate <=> tRNA containing 6-isopentenyladenosine. Dimethylallyl diphosphate + tRNA adenine <=> Diphosphate + tRNA containing 6-isopentenyladenosine (R01122, EC 2.5.1.75). Catalysed by tRNA dimethylallyltransferase: miaA (PMI3364).
- 3-Methyl-2-oxobutanoic acid <=> L-Valine. L-Valine + Pyruvate <=> 3-Methyl-2-oxobutanoic acid + L-Alanine (R01215, EC 2.6.1.66). Catalysed by valine--pyruvate aminotransferase: avtA (PMI2852); alanine-synthesizing transaminase: PMI1765.
- 2-Oxobutanoate <=> Propanoyl-CoA. 2-Oxobutanoate + CoA <=> Propanoyl-CoA + Formate (R06987, EC 2.3.1.54). Catalysed by formate C-acetyltransferase: pflB.
- alpha-D-Glucose <=> D-Fructose (R00878, EC 5.3.1.5). Catalysed by xylose isomerase: xylA (PMI1273).
- D-Fructose <=> D-Fructose 6-phosphate. ATP + D-Fructose <=> ADP + D-Fructose 6-phosphate (R00760, EC 2.7.1.4). Catalysed by fructokinase: cscK (PMI2189).
- D-Fructose 1-phosphate <=> Glycerone phosphate. D-Fructose 1-phosphate <=> Glycerone phosphate + D-Glyceraldehyde (R02568, EC 4.1.2.13). Catalysed by fructose-bisphosphate aldolase, class II: fbaA; fructose-bisphosphate aldolase, class I: fbaB.
- D-Fructose 1-phosphate <=> D-Fructose 1,6-bisphosphate. ATP + D-Fructose 1-phosphate <=> ADP + D-Fructose 1,6-bisphosphate (R13203, EC 2.7.1.56). Catalysed by 1-phosphofructokinase: fruK (PMI2157).
- alpha-D-Glucose <=> beta-D-Glucose (R01602, EC 5.1.3.3). Catalysed by aldose 1-epimerase: galM.
- alpha-D-Glucose 6-phosphate <=> alpha-D-Glucose. Protein N(pi)-phospho-L-histidine + D-Glucose <=> Protein histidine + alpha-D-Glucose 6-phosphate (R02738, EC 2.7.1.199). Catalysed by sugar PTS system EIIA component: crr (PMI1830); glucose PTS system EIIB component: ptsG (PMI2292); maltose/glucose PTS system EIICB component: PMI2982.
- CTP <=> CMP. CTP + H2O <=> CMP + Diphosphate (R00515, EC 3.6.1.9, 3.6.1.-). Catalysed by nucleoside triphosphate diphosphatase: mazG; nucleoside triphosphate pyrophosphatase: PMI3634.
- CMP <=> Cytosine. CMP + H2O <=> Cytosine + D-Ribose 5-phosphate (R00510, EC 3.2.2.10). Catalysed by pyrimidine/purine-5'-nucleotide nucleosidase: PMI2297.
- CMP <=> Cytidine. CMP + H2O <=> Cytidine + Orthophosphate (R00511, EC 3.1.3.5). Catalysed by 5'-nucleotidase: PMI0047; 5'/3'-nucleotidase: surE; 5'-nucleotidase / UDP-sugar diphosphatase: ushA.
- Cytidine <=> Uridine. Cytidine + H2O <=> Uridine + Ammonia (R01878, EC 3.5.4.5). Catalysed by cytidine deaminase: cdd (PMI0643).
- Uracil <=> Cytosine. Cytosine + H2O <=> Uracil + Ammonia (R00974, EC 3.5.4.1). Catalysed by cytosine/creatinine deaminase: codA (PMI1457).
- CMP <=> Cytidine. ATP + Cytidine <=> ADP + CMP (R00513, EC 2.7.1.48). Catalysed by uridine kinase: udk (PMI0649), PMI0978.
- CMP <=> Cytidine. UTP + Cytidine <=> UDP + CMP (R00516). Catalysed by uridine kinase: udk, PMI0978.
- CMP <=> Cytidine. GTP + Cytidine <=> GDP + CMP (R00517, EC 2.7.1.48). Catalysed by uridine kinase: udk, PMI0978.
- CMP <=> Cytidine. dATP + Cytidine <=> dADP + CMP (R01548). Catalysed by uridine kinase: udk, PMI0978.
- CMP <=> Cytidine. dGTP + Cytidine <=> dGDP + CMP (R02091). Catalysed by uridine kinase: udk, PMI0978.
- CMP <=> Cytidine. dCTP + Cytidine <=> dCDP + CMP (R02371). Catalysed by uridine kinase: udk, PMI0978.
- CMP <=> Cytidine. dUTP + Cytidine <=> dUDP + CMP (R02372). Catalysed by uridine kinase: udk, PMI0978.
- CDP <=> CMP. ATP + CMP <=> ADP + CDP (R00512, EC 2.7.4.25). Catalysed by CMP/dCMP kinase: cmk (PMI0714).
- dCTP <=> dUTP. dCTP + H2O <=> dUTP + Ammonia (R02325, EC 3.5.4.13). Catalysed by dCTP deaminase: dcd (PMI0650).
- dUDP <=> dUMP. ATP + dUMP <=> ADP + dUDP (R02098, EC 2.7.4.9). Catalysed by dTMP kinase: tmk.
- dUTP <=> UTP. UTP + Formate <=> dUTP + CO2 + H2O (R11635, EC 1.1.98.6). Catalysed by ribonucleoside-triphosphate reductase (formate): nrdD.
- CTP <=> dCTP. CTP + Formate <=> dCTP + CO2 + H2O (R11636, EC 1.1.98.6). Catalysed by ribonucleoside-triphosphate reductase (formate): nrdD.
- D-Lysine <=> 6-Amino-2-oxohexanoate. D-Lysine + 2-Oxo acid <=> 6-Amino-2-oxohexanoate + D-Amino acid (R02851, EC 2.6.1.21). Catalysed by D-alanine transaminase: PMI1701.
- L-Serine <=> D-Serine (R00589, EC 5.1.1.10). Catalysed by amino-acid racemase: PMI1774.
- D-Serine <=> Pyruvate. D-Serine <=> Pyruvate + Ammonia (R00221, EC 4.3.1.18). Catalysed by D-serine dehydratase: dsdA (PMI0187).
- L-Serine <=> Dehydroalanine. L-Serine <=> Dehydroalanine + H2O (R00590, EC 4.3.1.17). Catalysed by L-serine dehydratase: sdaB, sdaA.
- L-Serine <=> L-Cysteine. L-Serine + Hydrogen sulfide <=> L-Cysteine + H2O (R00891, EC 4.2.1.22). Catalysed by cystathionine beta-synthase: PMI0235.
- L-Serine <=> 5,10-Methylenetetrahydromethanopterin. L-Serine + 5,6,7,8-Tetrahydromethanopterin <=> 5,10-Methylenetetrahydromethanopterin + Glycine + H2O (R09099, EC 2.1.2.1). Catalysed by glycine hydroxymethyltransferase: glyA.
- Chitobiose <=> N-Acetyl-D-glucosamine. Chitobiose + H2O <=> 2 N-Acetyl-D-glucosamine (R00022, EC 3.2.1.52). Catalysed by beta-N-acetylhexosaminidase: nagZ (PMI0873).
- Uroporphyrinogen I <=> Coproporphyrinogen I. Uroporphyrinogen I <=> Coproporphyrinogen I + 4 CO2 (R04972, EC 4.1.1.37). Catalysed by uroporphyrinogen decarboxylase: hemE.
- Heme <=> Heme O. Heme + H2O + trans,trans-Farnesyl diphosphate <=> Heme O + Diphosphate (R07411, EC 2.5.1.141). Catalysed by heme o synthase: cyoE (PMI0105).
- Hydroxyproline <=> L-1-Pyrroline-3-hydroxy-5-carboxylate. Hydroxyproline + NAD+ <=> L-1-Pyrroline-3-hydroxy-5-carboxylate + NADH + H+ (R03291, EC 1.5.1.2). Catalysed by pyrroline-5-carboxylate reductase: proC.
- Hydroxyproline <=> L-1-Pyrroline-3-hydroxy-5-carboxylate. Hydroxyproline + NADP+ <=> L-1-Pyrroline-3-hydroxy-5-carboxylate + NADPH + H+ (R03293, EC 1.5.1.2). Catalysed by pyrroline-5-carboxylate reductase: proC.
- alpha-D-Ribose 1-phosphate <=> D-Ribose 5-phosphate (R01057, EC 5.4.2.2, 5.4.2.7). Catalysed by phosphoglucomutase: pgm; phosphopentomutase: deoB (PMI2414).
- UMP <=> UTP. UTP + H2O <=> UMP + Diphosphate (R00662, EC 3.6.1.9, 3.6.1.-). Catalysed by nucleoside triphosphate diphosphatase: mazG; nucleoside triphosphate pyrophosphatase: PMI3634.
- UMP <=> Uridine. UMP + H2O <=> Uridine + Orthophosphate (R00963, EC 3.1.3.5). Catalysed by 5'-nucleotidase: PMI0047; 5'/3'-nucleotidase: surE; 5'-nucleotidase / UDP-sugar diphosphatase: ushA.
- UMP <=> Uracil. UMP + Diphosphate <=> Uracil + 5-Phospho-alpha-D-ribose 1-diphosphate (R00966, EC 2.4.2.9). Catalysed by uracil phosphoribosyltransferase: upp (PMI1574).
- UMP <=> Uridine. UTP + Uridine <=> UDP + UMP (R00967). Catalysed by uridine kinase: udk, PMI0978.
- UMP <=> Uridine. GTP + Uridine <=> GDP + UMP (R00968, EC 2.7.1.48). Catalysed by uridine kinase: udk, PMI0978.
- UMP <=> Uridine. ITP + Uridine <=> IDP + UMP (R00970). Catalysed by uridine kinase: udk, PMI0978.
